beta-Alanine metabolism in an organism or community that the file does not name
Subsystem of complete metabolite info (LewisLabUCSD/celegans_reconciliation), a genome-scale metabolic model of an organism or community that the file does not name. It holds 8 reactions and 9 genes.

1. 3-Hydroxypropionyl-CoA hydro-lyase (RM03045)
   H2O [extracellular space] + Propenoyl-CoA [mitochondrion] <-> 3-Hydroxypropionyl-CoA [mitochondrion]
   Genes: (ech-6 or ech-7) or (T08B2.7 or ech-1) or ech-3

2. 3-Hydroxypropionyl-CoA hydrolase (RM03158)
   H2O [extracellular space] + 3-Hydroxypropionyl-CoA [mitochondrion] -> Coenzyme A [extracellular space] + H+ [cytosol] + 3-Hydroxypropanoate [mitochondrion]
   Genes: F09F7.4

3. 3-hydroxypropionate dehydrogenase (RM01608)
   Nicotinamide adenine dinucleotide [cytosol] + 3-Hydroxypropanoate [mitochondrion] <-> Nicotinamide adenine dinucleotide - reduced [cytosol] + H+ [cytosol] + Malonate semialdehyde [nucleus]
   Genes: unknown gene

4. 3-Oxopropanoate:NAD+ oxidoreductase (decarboxylating, CoA-acetylating) (RM00705)
   Coenzyme A [extracellular space] + Nicotinamide adenine dinucleotide [cytosol] + Malonate semialdehyde [nucleus] -> Acetyl-CoA [mitochondrion] + CO2 [extracellular space] + Nicotinamide adenine dinucleotide - reduced [cytosol]
   Genes: alh-8

5. 3-Oxopropanoate:NADP+ oxidoreductase (decarboxylating, CoA-acetylating) (RM00706)
   Coenzyme A [extracellular space] + Nicotinamide adenine dinucleotide phosphate [nucleus] + Malonate semialdehyde [nucleus] -> Acetyl-CoA [mitochondrion] + CO2 [extracellular space] + Nicotinamide adenine dinucleotide phosphate - reduced [mitochondrion]
   Genes: alh-8

6. beta-alanine:2-oxoglutarate aminotransferase (RM00908)
   2-Oxoglutarate [extracellular space] + beta-Alanine [extracellular space] <-> L-Glutamate [extracellular space] + Malonate semialdehyde [nucleus]
   Genes: gta-1

7. L-aspartate 1-carboxy-lyase (beta-alanine-forming) (RC00489)
   H+ [mitochondrion] + L-Aspartate [extracellular space] -> CO2 [extracellular space] + beta-Alanine [cytosol]
   Genes: unc-25

8. L-aspartate 1-carboxy-lyase (beta-alanine-forming) (RM00489)
   H+ [cytosol] + L-Aspartate [extracellular space] -> CO2 [extracellular space] + beta-Alanine [extracellular space]
   Genes: unc-25